Pathway: Ribosome - Trichoderma reesei QM6a
KEGG pathway tre03010
Organism: Trichoderma reesei QM6a (Eukaryotes > Fungi > Ascomycetes > Sordariomycetes)
Projected from a reference pathway through KEGG orthologs, so not all of it need apply to this organism.
Class: Genetic Information Processing > Translation

Genes:
  TRIREDRAFT_77906: hypothetical protein [K02998]
  TRIREDRAFT_122036: hypothetical protein [K02981]
  rps3 (TRIREDRAFT_119855): 40s ribosomal protein [K02985]
  TRIREDRAFT_80484: hypothetical protein [K02984]
  TRIREDRAFT_74568: hypothetical protein [K02987]
  rps5 (TRIREDRAFT_121837): ribosomal protein S5, S7 family [K02989]
  TRIREDRAFT_120781: 40s ribosomal protein S6 [K02991]
  rps7 (TRIREDRAFT_121741): ribosomal protein S7 [K02993]
  TRIREDRAFT_120779: hypothetical protein [K02995]
  rps9 (TRIREDRAFT_76939): ribosomal protein S9, S4 family [K02997]
  TRIREDRAFT_73985: hypothetical protein [K02947]
  TRIREDRAFT_122587: hypothetical protein [K02949]
  rps12 (TRIREDRAFT_21170): ribosomal protein S12 [K02951]
  rps13 (TRIREDRAFT_120868): ribosomal protein S13, S15 family [K02953]
  rps14 (TRIREDRAFT_121906): ribosomal protein S14, S11 family [K02955]
  rps15 (TRIREDRAFT_120833): 40s ribosomal protein S15 [K02958]
  rps22 (TRIREDRAFT_119626): ribosomal protein S22, S8 family [K02957]
  TRIREDRAFT_46490: hypothetical protein [K02960]
  rps17 (TRIREDRAFT_80025): hypothetical protein [K02962]
  rps18 (TRIREDRAFT_121003): ribosomal protein S18, S13 family [K02964]
  rps19 (TRIREDRAFT_121878): 40s ribosomal protein S19e [K02966]
  TRIREDRAFT_47795: hypothetical protein [K02969]
  rps21 (TRIREDRAFT_78233): ribosomal protein S21 [K02971]
  rps23 (TRIREDRAFT_120540): ribosomal protein S23 [K02973]
  TRIREDRAFT_81713: hypothetical protein [K02974]
  TRIREDRAFT_73450: ribosomal protein S25 [K02975]
  rps26 (TRIREDRAFT_68909): ribosomal protein S26E [K02976]
  rps27 (TRIREDRAFT_122956): ribosomal protein S27 [K02978]
  rps31 (TRIREDRAFT_123753): ubiquitin/small ribosomal subunit protein 31 fusion protein [K02977]
  rps28 (TRIREDRAFT_106039): ribosomal protein S28 [K02979]
  rps29 (TRIREDRAFT_103222): ribosomal protein S29, S14 family [K02980]
  rps30 (TRIREDRAFT_68107): ribosomal protein S30 [K02983]
  cpc2 (TRIREDRAFT_45736): cross-pathway control WD-repeat-containing protein [K14753]
  TRIREDRAFT_121582: hypothetical protein [K02967]
  TRIREDRAFT_122210: hypothetical protein [K02986]
  TRIREDRAFT_78661: hypothetical protein [K02988]
  TRIREDRAFT_105307: hypothetical protein [K02990]
  TRIREDRAFT_49909: hypothetical protein [K02992]
  TRIREDRAFT_62721: hypothetical protein [K02994]
  TRIREDRAFT_123900: hypothetical protein [K02996]
  TRIREDRAFT_124206: hypothetical protein [K02946]
  TRIREDRAFT_68636: hypothetical protein [K02948]
  TRIREDRAFT_2529: hypothetical protein [K02950]
  TRIREDRAFT_69399: hypothetical protein [K02952]
  TRIREDRAFT_110295: hypothetical protein [K02954]
  TRIREDRAFT_123604: hypothetical protein [K02959]
  TRIREDRAFT_60928: hypothetical protein [K02961]
  TRIREDRAFT_81140: hypothetical protein [K02963]
  TRIREDRAFT_70017: ribosomal protein S19/S15 [K02965]
  TRIREDRAFT_32473: hypothetical protein [K17402]
  TRIREDRAFT_58539: hypothetical protein [K17408]
  TRIREDRAFT_103350: xylose isomerase [K17413]
  TRIREDRAFT_65033: hypothetical protein [K27290]
  TRIREDRAFT_123969: hypothetical protein [K17415]
  TRIREDRAFT_80867: hypothetical protein [K17417]
  TRIREDRAFT_73765: hypothetical protein [K02925]
  TRIREDRAFT_44434: hypothetical protein [K02930]
  rpl5 (TRIREDRAFT_51212): ribosomal protein L5 [K02932]
  TRIREDRAFT_21658: hypothetical protein [K02934]
  TRIREDRAFT_121904: hypothetical protein [K02937]
  rpl8 (TRIREDRAFT_124110): ribosomal protein L8 [K02936]
  TRIREDRAFT_73840: hypothetical protein [K02938]
  TRIREDRAFT_78870: hypothetical protein [K02940]
  TRIREDRAFT_51430: hypothetical protein [K02866]
  rpl1 (TRIREDRAFT_43906): ribosomal protein L1 [K02865]
  rpl11 (TRIREDRAFT_75564): 60S ribosomal protein L11, L5 family [K02868]
  rpl12 (TRIREDRAFT_123176): ribosomal protein L12, L11 family [K02870]
  rpl16 (TRIREDRAFT_124010): ribosomal protein L16, L13 family [K02872]
  TRIREDRAFT_80211: hypothetical protein [K02875]
  rpl15 (TRIREDRAFT_62820): 60s ribosomal protein L152/L15B [K02877]
  rpl17 (TRIREDRAFT_123145): ribosomal protein L17 [K02880]
  TRIREDRAFT_75609: hypothetical protein [K02883]
  TRIREDRAFT_107784: hypothetical protein [K02882]
  TRIREDRAFT_124314: ribosomal protein L19A [K02885]
  TRIREDRAFT_121278: hypothetical protein [K02889]
  TRIREDRAFT_34112: hypothetical protein [K02891]
  TRIREDRAFT_122001: hypothetical protein [K02894]
  TRIREDRAFT_61595: hypothetical protein [K02893]
  rpl24 (TRIREDRAFT_120012): 60S ribosomal protein L24 [K02896]
  TRIREDRAFT_120260: hypothetical protein [K02896]
  TRIREDRAFT_23059: ribosomal protein L24/26 [K02898]
  TRIREDRAFT_48170: hypothetical protein [K02901]
  rpl28 (TRIREDRAFT_122141): ribosomal protein L28 [K02900]
  TRIREDRAFT_33692: hypothetical protein [K02903]
  rpl29 (TRIREDRAFT_52763): ribosomal protein L29 [K02905]
  rpl30 (TRIREDRAFT_51426): ribosomal protein L30 [K02908]
  TRIREDRAFT_122040: hypothetical protein [K02910]
  rpl32 (TRIREDRAFT_21890): ribosomal protein L32 [K02912]
  rpl34 (TRIREDRAFT_120978): ribosomal protein L34 [K02915]
  rpl35 (TRIREDRAFT_104491): 60S ribosomal protein L35, L29 family [K02918]
  TRIREDRAFT_120621: hypothetical protein [K02917]
  rpl36 (TRIREDRAFT_45912): ribosomal protein L36 [K02920]
  TRIREDRAFT_120020: ribosomal protein L37e [K02922]
  TRIREDRAFT_43814: hypothetical protein [K02921]
  rpl38 (TRIREDRAFT_121372): ribosomal protein L38 [K02923]
  rpl39 (TRIREDRAFT_71304): ribosomal protein L39e [K02924]
  rpl40 (TRIREDRAFT_42919): ubiquitin fusion protein [K02927]
  rpl44 (TRIREDRAFT_79106): 40s ribosomal protein L44e [K02929]
  rla0 (TRIREDRAFT_76532): 60S acidic ribosomal protein P0 [K02941]
  rla1 (TRIREDRAFT_123850): ribosomal protein P1 [K02942]
  TRIREDRAFT_123202: 60s ribosomal protein rla2, P2 [K02943]
  TRIREDRAFT_77188: hypothetical protein [K02863]
  TRIREDRAFT_104704: hypothetical protein [K02886]
  TRIREDRAFT_4284: hypothetical protein [K02906]
  TRIREDRAFT_121469: hypothetical protein [K02926]
  TRIREDRAFT_74409: hypothetical protein [K02931]
  TRIREDRAFT_31976: hypothetical protein [K02933]
  TRIREDRAFT_123695: hypothetical protein [K02864]
  TRIREDRAFT_121219: hypothetical protein [K02867]
  TRIREDRAFT_57595: hypothetical protein [K02935]
  TRIREDRAFT_105479: hypothetical protein [K02871]
  TRIREDRAFT_124304: mitochondrial ribosomal protein YmL8 [K02879]
  TRIREDRAFT_72918: hypothetical protein [K02884]
  TRIREDRAFT_67366: hypothetical protein [K02888]
  TRIREDRAFT_1692: hypothetical protein [K02892]
  TRIREDRAFT_44386: hypothetical protein [K02895]
  TRIREDRAFT_121408: hypothetical protein [K02899]
  TRIREDRAFT_80854: hypothetical protein [K02902]
  TRIREDRAFT_77932: hypothetical protein [K02907]
  TRIREDRAFT_61804: hypothetical protein [K02911]
  TRIREDRAFT_73231: hypothetical protein [K02914]
  TRIREDRAFT_122697: hypothetical protein [K02919]
  TRIREDRAFT_42915: hypothetical protein [K17421]
  TRIREDRAFT_79619: hypothetical protein [K17422]
  TRIREDRAFT_3909: hypothetical protein [K17424]
  TRIREDRAFT_102593: hypothetical protein [K17427]
  TRIREDRAFT_55752: hypothetical protein [K17428]
  TRIREDRAFT_124330: hypothetical protein [K17430]
  TRIREDRAFT_53350: hypothetical protein [K17434]
  TRIREDRAFT_56559: hypothetical protein [K17435]
  TRIREDRAFT_60768: hypothetical protein [K15033; EC 3.1.1.29]
  TRIREDRAFT_59919: hypothetical protein [K17437]
  TRIREDRAFT_105593: hypothetical protein [K17438]
  TRIREDRAFT_60008: hypothetical protein [K17439]
  TRIREDRAFT_54686: hypothetical protein [K17440]
